cleanWorkspace (franciscozorrilla/Chalmers-iGEM2018): Glycine, serine and threonine metabolism
Organism: an organism or community that the file does not name
13 reactions.

- water + O-Phospho-L-serine <-> Phosphate + L-Serine in the system. O-phospho-L-serine phosphohydrolase (EC 3.1.3.3), no gene assigned.
- L-Serine -> Ammonium + Pyruvate in the system. L-serine ammonia-lyase (EC 4.3.1.19), no gene assigned.
- L-Homocysteine + L-Serine -> water + L-Cystathionine in the system. L-serine hydro-lyase (adding homocysteine; L-cystathionine-forming) (EC 4.2.1.22), no gene assigned. Closed in the default model.
- Hydrogen sulfide + L-Serine -> L-Cysteine + water in the system. L-serine hydro-lyase (adding hydrogen sulfide, L-cysteine-forming) (EC 4.2.1.22), no gene assigned. Closed in the default model.
- 2-Oxobutanoate + L-Cysteine + Ammonium -> water + L-Cystathionine in the system. L-cystathionine cysteine-lyase (deaminating; 2-oxobutanoate-forming) (EC 4.4.1.1), no gene assigned.
- Glycine + water + 5,10-Methylenetetrahydrofolate <-> L-Serine + 5,6,7,8-Tetrahydrofolate in the system. glycine hydroxymethyltransferase (EC 2.1.2.1), no gene assigned.
- L-Aspartate 4-semialdehyde + NADPH -> L-Homoserine + NADP+ in the system. homoserine dehydrogenase (NADPH), no gene assigned.
- ATP + L-Homoserine -> ADP + O-Phospho-L-homoserine in the system. ATP:L-homoserine O-phosphotransferase (EC 2.7.1.39), no gene assigned.
- water + O-Phospho-L-homoserine -> Phosphate + L-Threonine in the system. O-phospho-L-homoserine phosphate-lyase (adding water;L-threonine-forming) (EC 4.2.3.1), no gene assigned.
- L-Threonine <-> Acetaldehyde + Glycine in the system. Threonine Aldolase (EC 4.1.2.5), no gene assigned.
- 2-Oxoglutarate + O-Phospho-L-serine <-> 3-Phosphohydroxypyruvate + L-Glutamate in the system. 3-Phosphoserine:2-oxoglutarate aminotransferase, no gene assigned.
- L-Aspartate + ATP -> 4-Phospho-L-aspartate + ADP in the system. aspartate kinase, irreversible (EC 2.7.2.4), no gene assigned.
- L-Aspartate 4-semialdehyde + NADH -> L-Homoserine + NAD+ in the system. homoserine dehydrogenase (NADPH) (EC 1.1.1.3), no gene assigned.